Cardiolipin Biosynthesis CL(16:1(9Z)/16:1(9Z)/20:2(11Z,14Z)/22:6(4Z,7Z,10Z,13Z,16Z,19Z)) (SMP0209808)

Organism: Homo sapiens
Category: Metabolic

Description
Cardiolipin (CL) is an important component of the inner mitochondrial membrane where it constitutes about 20% of the total lipid composition. It is essential for the optimal function of numerous enzymes that are involved in mitochondrial energy metabolism (Wikipedia). Cardiolipin biosynthesis occurs mainly in the mitochondria, but there also exists an alternative synthesis route for CDP-diacylglycerol that takes place in the endoplasmic reticulum. This second route may supplement this pathway. All membrane-localized enzymes are coloured dark green in the image. First, dihydroxyacetone phosphate (or glycerone phosphate) from glycolysis is used by the cytosolic enzyme glycerol-3-phosphate dehydrogenase [NAD(+)] to synthesize sn-glycerol 3-phosphate. Second, the mitochondrial outer membrane enzyme glycerol-3-phosphate acyltransferase esterifies an acyl-group to the sn-1 position of sn-glycerol 3-phosphate to form 1-acyl-sn-glycerol 3-phosphate (lysophosphatidic acid or LPA). Third, the enzyme 1-acyl-sn-glycerol-3-phosphate acyltransferase converts LPA into phosphatidic acid (PA or 1,2-diacyl-sn-glycerol 3-phosphate) by esterifying an acyl-group to the sn-2 position of the glycerol backbone. PA is then transferred to the inner mitochondrial membrane to continue cardiolipin synthesis. Fourth, magnesium-dependent phosphatidate cytidylyltransferase catalyzes the conversion of PA into CDP-diacylglycerol. Fifth, CDP-diacylglycerol--glycerol-3-phosphate 3-phosphatidyltransferase synthesizes phosphatidylglycerophosphate (PGP). Sixth, phosphatidylglycerophosphatase and protein-tyrosine phosphatase dephosphorylates PGP to form phosphatidylglycerol (PG). Last, cardiolipin synthase catalyzes the synthesis of cardiolipin by transferring a phosphatidyl group from a second CDP-diacylglycerol to PG. It requires a divalent metal cation cofactor.

Proteins
Glycerol-3-phosphate dehydrogenase [NAD(+)], cytoplasmic (GPD1, P21695); 1-Acyl-sn-glycerol-3-phosphate acyltransferase epsilon (AGPAT5, Q9NUQ2); Phosphatidate cytidylyltransferase 2 (CDS2, O95674); CDP-diacylglycerol--glycerol-3-phosphate 3-phosphatidyltransferase, mitochondrial (PGS1, Q32NB8); Phosphatidylglycerophosphatase and protein-tyrosine phosphatase 1 (PTPMT1, Q8WUK0); Cardiolipin synthase (CRLS1, Q9UJA2)

Metabolites
CDP-DG(16:1(9Z)/16:1(9Z)); Cytidine monophosphate; Cytidine triphosphate; Dihydroxyacetone phosphate; Glycerol 3-phosphate; LysoPA(16:1(9Z)/0:0); NAD; NADH; PA(16:1(9Z)/16:1(9Z)); Palmitoleyl-CoA; PG(16:0/16:0); PGP(16:1(9Z)/16:1(9Z))

Reactions among these elements
1. Dihydroxyacetone phosphate + NADH => Glycerol 3-phosphate + NAD; catalysed by Glycerol-3-phosphate dehydrogenase [NAD(+)], cytoplasmic (GPD1)
2. Palmitoleyl-CoA + Glycerol 3-phosphate => Coenzyme A + LysoPA(16:1(9Z)/0:0); catalysed by Glycerol-3-phosphate acyltransferase (GPAM), glycerol-3-phosphate acyltransferase
3. LysoPA(16:1(9Z)/0:0) + Palmitoleyl-CoA => PA(16:1(9Z)/16:1(9Z)) + Coenzyme A; catalysed by 1-Acyl-sn-glycerol-3-phosphate acyltransferase epsilon (AGPAT5)
4. Cytidine triphosphate + PA(16:1(9Z)/16:1(9Z)) => Pyrophosphate + CDP-DG(16:1(9Z)/16:1(9Z)); catalysed by Phosphatidate cytidylyltransferase 2 (CDS2)
5. CDP-DG(16:1(9Z)/16:1(9Z)) + Glycerol 3-phosphate => PGP(16:1(9Z)/16:1(9Z)) + Cytidine monophosphate; catalysed by CDP-diacylglycerol--glycerol-3-phosphate 3-phosphatidyltransferase, mitochondrial (PGS1)

References
PMID 16678169, PMID 21173190, PMID 22409430, PMID 18238778, PMID 16460752, PMID 24549054, PMID 7772607, PMID 14702039, PMID 17974005